Alanine, aspartate and glutamate metabolism - Taylorella asinigenitalis 14/45
KEGG pathway tat00250
Organism: Taylorella asinigenitalis 14/45 (Prokaryotes > Bacteria > Betaproteobacteria > Taylorella)
Genes are placed on KEGG's reference pathway by orthology. The organism may not use every step.
Class: Metabolism > Amino acid metabolism

Reactions
  Succinate semialdehyde => Succinate. Succinate semialdehyde + NAD+ + H2O <=> Succinate + NADH + H+ (R00713, EC 1.2.1.16). Catalysed by succinate-semialdehyde dehydrogenase / glutarate-semialdehyde dehydrogenase: gabD (KUM_0427), KUM_0064.
  Succinate semialdehyde => Succinate. Succinate semialdehyde + NADP+ + H2O <=> Succinate + NADPH + H+ (R00714, EC 1.2.1.16, 1.2.1.79). Catalysed by succinate-semialdehyde dehydrogenase / glutarate-semialdehyde dehydrogenase: gabD, KUM_0064.
  L-Glutamate <=> Ammonia + 2-Oxoglutarate. L-Glutamate + NADP+ + H2O <=> 2-Oxoglutarate + Ammonia + NADPH + H+ (R00248, EC 1.4.1.4). Catalysed by glutamate dehydrogenase (NADP+): gdhA (KUM_0340).
  L-Glutamate => L-Glutamine. ATP + L-Glutamate + Ammonia <=> ADP + Orthophosphate + L-Glutamine (R00253, EC 6.3.1.2). Catalysed by glutamine synthetase: glnA (KUM_0285).
  L-Glutamine => Ammonia + L-Glutamate. L-Glutamine + H2O <=> L-Glutamate + Ammonia (R00256, EC 6.3.5.5). Catalysed by carbamoyl-phosphate synthase large subunit: carB (KUM_0676); carbamoyl-phosphate synthase small subunit: carA (KUM_0675).
  L-Glutamine => Carbamoyl phosphate. 2 ATP + L-Glutamine + HCO3- + H2O <=> 2 ADP + Orthophosphate + L-Glutamate + Carbamoyl phosphate (R00575, EC 6.3.5.5). Catalysed by carbamoyl-phosphate synthase large subunit: carB; carbamoyl-phosphate synthase small subunit: carA.
  L-Glutamine => D-Glucosamine 6-phosphate. L-Glutamine + D-Fructose 6-phosphate <=> L-Glutamate + D-Glucosamine 6-phosphate (R00768, EC 2.6.1.16). Catalysed by glutamine---fructose-6-phosphate transaminase (isomerizing): glmS (KUM_1122), KUM_0486.
  L-Glutamine => 5-Phosphoribosylamine. 5-Phosphoribosylamine + Diphosphate + L-Glutamate <=> L-Glutamine + 5-Phospho-alpha-D-ribose 1-diphosphate + H2O (R01072, EC 2.4.2.14). Catalysed by amidophosphoribosyltransferase: purF (KUM_0110).
  (S)-1-Pyrroline-5-carboxylate <=> L-Glutamate. (S)-1-Pyrroline-5-carboxylate + NAD+ + 2 H2O <=> L-Glutamate + NADH + H+ (R00707, EC 1.2.1.88). Catalysed by RHH-type transcriptional regulator, proline utilization regulon repressor / proline dehydrogenase / delta 1-pyrroline-5-carboxylate dehydrogenase: KUM_0244.
  (S)-1-Pyrroline-5-carboxylate <=> L-Glutamate. (S)-1-Pyrroline-5-carboxylate + NADP+ + 2 H2O <=> L-Glutamate + NADPH + H+ (R00708, EC 1.2.1.88). Catalysed by RHH-type transcriptional regulator, proline utilization regulon repressor / proline dehydrogenase / delta 1-pyrroline-5-carboxylate dehydrogenase: KUM_0244.
  L-Asparagine => L-Aspartate. L-Asparagine + H2O <=> L-Aspartate + Ammonia (R00485, EC 3.5.1.1). Catalysed by L-asparaginase: KUM_1399; L-asparaginase / beta-aspartyl-peptidase: KUM_1032.
  L-Aspartate => N6-(1,2-Dicarboxyethyl)-AMP. GTP + IMP + L-Aspartate <=> GDP + Orthophosphate + N6-(1,2-Dicarboxyethyl)-AMP (R01135, EC 6.3.4.4). Catalysed by adenylosuccinate synthase: purA (KUM_0789).
  N6-(1,2-Dicarboxyethyl)-AMP => Fumarate. N6-(1,2-Dicarboxyethyl)-AMP <=> Fumarate + AMP (R01083, EC 4.3.2.2). Catalysed by adenylosuccinate lyase: purB (KUM_1193).
  L-Aspartate => N-Carbamoyl-L-aspartate. Carbamoyl phosphate + L-Aspartate <=> Orthophosphate + N-Carbamoyl-L-aspartate (R01397, EC 2.1.3.2). Catalysed by aspartate carbamoyltransferase catalytic subunit: pyrB (KUM_0998).
  L-Aspartate => N-(L-Arginino)succinate. ATP + L-Citrulline + L-Aspartate <=> AMP + Diphosphate + N-(L-Arginino)succinate (R01954, EC 6.3.4.5). Catalysed by argininosuccinate synthase: argG (KUM_0139).
  N-(L-Arginino)succinate => Fumarate. N-(L-Arginino)succinate <=> Fumarate + L-Arginine (R01086, EC 4.3.2.1). Catalysed by argininosuccinate lyase: argH (KUM_0050).
